One subsystem of Pseudogracilibacillus_sp_MAG_01_testmultiplegenomes (TheMEMOLab/SalmonMicrobialGenomeAtlas_SMGA), a genome-scale metabolic model of an organism or community that the file does not name: 9 reactions and 7 genes.

1. acetyl-CoA C-acyltransferase (butanoyl-CoA) (r), EC 2.3.1.16, 2.3.1.9
   Acetyl-CoA + Butanoyl-CoA ⇌ 3-Oxohexanoyl-CoA + CoA  (cytosol)
   Genes: Pseudogracilibacillus_sp._MAG_01__testmultiplegenomes.RAST.CDS.1434 or (Pseudogracilibacillus_sp._MAG_01__testmultiplegenomes.RAST.CDS.1434 or Pseudogracilibacillus_sp._MAG_01__testmultiplegenomes.RAST.CDS.1547) or Pseudogracilibacillus_sp._MAG_01__testmultiplegenomes.RAST.CDS.742

2. acetyl-CoA C-acyltransferase (hexanoyl-CoA) (r), EC 2.3.1.9
   Acetyl-CoA + Hexanoyl-CoA (n-C6:0CoA) ⇌ 3-Oxooctanoyl-CoA + CoA  (cytosol)
   Genes: Pseudogracilibacillus_sp._MAG_01__testmultiplegenomes.RAST.CDS.1434 or Pseudogracilibacillus_sp._MAG_01__testmultiplegenomes.RAST.CDS.742

3. acetyl-CoA C-acyltransferase (octanoyl-CoA) (r), EC 2.3.1.16, 2.3.1.9
   Acetyl-CoA + Octanoyl-CoA (n-C8:0CoA) ⇌ 3-Oxodecanoyl-CoA + CoA  (cytosol)
   Genes: Pseudogracilibacillus_sp._MAG_01__testmultiplegenomes.RAST.CDS.1434 or Pseudogracilibacillus_sp._MAG_01__testmultiplegenomes.RAST.CDS.1434 or Pseudogracilibacillus_sp._MAG_01__testmultiplegenomes.RAST.CDS.742

4. acetyl-CoA C-acyltransferase (decanoyl-CoA) (r), EC 2.3.1.9
   Acetyl-CoA + Decanoyl-CoA (n-C10:0CoA) ⇌ 3-Oxododecanoyl-CoA + CoA  (cytosol)
   Genes: Pseudogracilibacillus_sp._MAG_01__testmultiplegenomes.RAST.CDS.1434 or Pseudogracilibacillus_sp._MAG_01__testmultiplegenomes.RAST.CDS.1434 or Pseudogracilibacillus_sp._MAG_01__testmultiplegenomes.RAST.CDS.742

5. acetyl-CoA C-acyltransferase (dodecanoyl-CoA) (r), EC 2.3.1.16, 2.3.1.9
   Acetyl-CoA + Dodecanoyl-CoA (n-C12:0CoA) ⇌ 3-Oxotetradecanoyl-CoA + CoA  (cytosol)
   Genes: Pseudogracilibacillus_sp._MAG_01__testmultiplegenomes.RAST.CDS.1434 or Pseudogracilibacillus_sp._MAG_01__testmultiplegenomes.RAST.CDS.1434

6. acetyl-CoA C-acyltransferase (tetradecanoyl-CoA) (r), EC 2.3.1.155, 2.3.1.16, 2.3.1.9
   Acetyl-CoA + Tetradecanoyl-CoA (n-C14:0CoA) ⇌ 3-oxopalmitoyl-CoA(4-) + CoA  (cytosol)
   Genes: Pseudogracilibacillus_sp._MAG_01__testmultiplegenomes.RAST.CDS.1434 or Pseudogracilibacillus_sp._MAG_01__testmultiplegenomes.RAST.CDS.742

7. Acetyl Coenzyme A Carboxylase, EC 6.4.1.2
   Acetyl-CoA + ATP + Bicarbonate → ADP + H+ + Malonyl-CoA + phosphate  (cytosol)
   Genes: (Pseudogracilibacillus_sp._MAG_01__testmultiplegenomes.RAST.CDS.916 or Pseudogracilibacillus_sp._MAG_01__testmultiplegenomes.RAST.CDS.1013) or (Pseudogracilibacillus_sp._MAG_01__testmultiplegenomes.RAST.CDS.1013 or Pseudogracilibacillus_sp._MAG_01__testmultiplegenomes.RAST.CDS.1381)

8. Malonyl Coenzyme A-Acp Transacylase, EC 2.3.1.-, 2.3.1.0, 2.3.1.39
   acyl carrier protein + Malonyl-CoA ⇌ CoA + Malonyl-[acyl-carrier protein]  (cytosol)
   Genes: Pseudogracilibacillus_sp._MAG_01__testmultiplegenomes.RAST.CDS.366

9. Acetyl Coenzyme A Acp Transacylase, EC 2.3.1.-, 2.3.1.179, 2.3.1.180
   acyl carrier protein + Acetyl-CoA ⇌ Acetyl-ACP + CoA  (cytosol)

Subsystem: Fatty acid oxidation